Nucleotide interconversion in Acinetobacter baumannii IS 116
Subsystem of AGORA2 Acinetobacter baumannii IS 116, a genome-scale metabolic model of Acinetobacter baumannii IS 116, version 2.01. It holds 56 reactions and 30 genes.

- AMP + ATP ⇌ 2 ADP in the cytosol. Adenylate Kinase (EC 2.7.4.3), encoded by 903912.3.1120_17.peg.
- AMP + triphosphate(5-) ⇌ ADP + Diphosphate in the cytosol. adenylate kinase (Inorganic triphosphate) (EC 2.7.4.3), encoded by ACINIS116_RS10170.
- AMP + GTP ⇌ ADP + GDP in the cytosol. Adentylate Kinase (GTP) (EC 2.7.4.10, 2.7.4.4), encoded by 903912.3.1120_17.peg.
- ATP → 3,5-cyclic AMP(1-) + Diphosphate in the cytosol. Adenylate Cyclase (EC 4.6.1.1), encoded by (ACINIS116_RS11765 or ACINIS116_RS15690) or (ACINIS116_RS11765 or ACINIS116_RS15690).
- ADPribose + Water → AMP + 2 proton + alpha-D-Ribose 5-phosphate in the cytosol. ADPribose Diphosphatase (EC 3.6.1.13), encoded by ACINIS116_RS04790.
- L-aspartate + GTP + IMP → N6-(1,2-Dicarboxyethyl)-AMP + GDP + 2 proton + hydrogenphosphate in the cytosol. Adenylosuccinate Synthase (EC 6.3.4.4), encoded by 903912.3.966.peg.
- P(1),P(4)-bis(5-adenosyl) tetraphosphate(4-) + Water → 2 ADP + 2 proton in the cytosol. Ap4A hydrolase (EC 3.6.1.41), encoded by ACINIS116_RS12605.
- Water + adenosine 3,5-bismonophosphate(4-) → AMP + hydrogenphosphate in the cytosol. 3, 5-Bisphosphate Nucleotidase (EC 3.1.3.7, 3.1.3.97), encoded by ACINIS116_RS11815.
- ATP + CMP ⇌ ADP + CDP in the cytosol. Cytidylate Kinase (CMP) (EC 2.7.4.14, 2.7.4.25), encoded by ACINIS116_RS11930.
- AMP + CTP ⇌ ADP + CDP in the cytosol. adenylate kinase (CTP), encoded by 903912.3.1120_17.peg.
- ATP + CDP ⇌ ADP + CTP in the cytosol. Nucleoside-Diphosphate Kinase (ATP:CDP) (EC 2.7.4.6), encoded by ACINIS116_RS18840.
- CTP + Water + proton → Ammonium + UTP in the cytosol. dCTP deaminase (EC 3.5.4.13), encoded by ACINIS116_RS19960.
- ATP + Ammonium + UTP → ADP + CTP + 2 proton + hydrogenphosphate in the cytosol. CTP Synthase (NH3) (EC 6.3.4.2), encoded by ACINIS116_RS12735.
- ATP + UDP ⇌ ADP + UTP in the cytosol. Nucleoside-Diphosphate Kinase (ATP:UDP) (EC 2.7.4.6), encoded by 903912.3.2898_16.peg.
- AMP + UTP ⇌ ADP + UDP in the cytosol. Uridine triphosphate:AMP phosphotransferase (EC 2.7.4.10), encoded by 903912.3.1120_17.peg.
- CDP + Reduced thioredoxin → dCDP + Water + Oxidized thioredoxin in the cytosol. Ribonucleoside-Diphosphate Reductase (CDP) (EC 1.17.4.1), encoded by ACINIS116_RS19755 or ACINIS116_RS19765.
- AMP + dCTP ⇌ ADP + dCDP in the cytosol. adenylate kinase (dCTP), encoded by 903912.3.1120_17.peg.
- ATP + dCMP ⇌ ADP + dCDP in the cytosol. Cytidylate Kinase (dCMP) (EC 2.7.4.13, 2.7.4.14, 2.7.4.25), encoded by ACINIS116_RS11930.
- ATP + dCDP ⇌ ADP + dCTP in the cytosol. Nucleoside-Diphosphate Kinase (ATP:dCDP) (EC 2.7.4.6), encoded by ACINIS116_RS18840.
- dCTP + Water + proton → dUTP + Ammonium in the cytosol. dCTP deaminase (EC 3.5.4.13), encoded by ACINIS116_RS19960.
- AMP + dUTP ⇌ ADP + dUDP in the cytosol. adenylate kinase (dUTP), encoded by 903912.3.1120_17.peg.
- ATP + dUDP ⇌ ADP + dUTP in the cytosol. Nucleoside-Diphosphate Kinase (ATP:dUDP) (EC 2.7.4.6), encoded by ACINIS116_RS18840.
- ATP + dGMP ⇌ ADP + dGDP in the cytosol. Deoxyguanylate Kinase (dGMP:ATP) (EC 2.7.4.12, 2.7.4.13, 2.7.4.8), encoded by ACINIS116_RS07735.
- AMP + dGTP ⇌ ADP + dGDP in the cytosol. adenylate kinase (dGTP), encoded by 903912.3.1120_17.peg.
- ATP + dGDP ⇌ ADP + dGTP in the cytosol. Nucleoside-Diphosphate Kinase (ATP:dGDP) (EC 2.7.4.6), encoded by ACINIS116_RS18840.
- Deoxyuridine + hydrogenphosphate ⇌ 2-Deoxy-D-ribose 1-phosphate + uracil in the cytosol. Deoxyuridine Phosphorylase (EC 2.4.2.1, 2.4.2.2, 2.4.2.3, 2.4.2.4), encoded by ACINIS116_RS08955.
- Water + Hypoxanthine + Nicotinamide adenine dinucleotide → proton + Nicotinamide adenine dinucleotide - reduced + Xanthine in the cytosol. hypoxanthine dehydrogenase (EC 1.17.1.4), encoded by ACINIS116_RS15275 or ACINIS116_RS15280 or ACINIS116_RS15280.
- hydrogenphosphate + xanthosine ⇌ alpha-D-Ribose 1-phosphate + Xanthine in the cytosol. Purine-Nucleoside Phosphorylase (Xanthosine) (EC 2.4.2.-, 2.4.2.1), encoded by ACINIS116_RS08955.
- Adenosine + hydrogenphosphate ⇌ Adenine + alpha-D-Ribose 1-phosphate in the cytosol. Purine-Nucleoside Phosphorylase (Adenosine) (EC 2.4.2.1), encoded by ACINIS116_RS08955.
- Water + IMP + Nicotinamide adenine dinucleotide → proton + Nicotinamide adenine dinucleotide - reduced + Xanthosine 5-phosphate in the cytosol. IMP Dehydrogenase (EC 1.1.1.205), encoded by 903912.3.362_19.peg.
- ATP + L-glutamine + Water + Xanthosine 5-phosphate → AMP + L-glutamate + GMP + 2 proton + Diphosphate in the cytosol. GMP Synthase (EC 6.3.5.2), encoded by 903912.3.759_17.peg.
- ATP + GMP ⇌ ADP + GDP in the cytosol. Guanylate Kinase (GMP:ATP) (EC 2.7.4.8), encoded by ACINIS116_RS07735.
- dATP + GMP ⇌ dADP + GDP in the cytosol. guanylate kinase (GMPdATP) (EC 2.7.4.8), encoded by ACINIS116_RS07735.
- AMP + dATP ⇌ ADP + dADP in the cytosol. adenylate kinase (dATP), encoded by 903912.3.1120_17.peg.
- ATP + dADP ⇌ ADP + dATP in the cytosol. Nucleoside-Diphosphate Kinase (ATP:dADP) (EC 2.7.4.6), encoded by ACINIS116_RS18840.
- ATP + dAMP(2-) ⇌ ADP + dADP in the cytosol. ATP:AMP Phosphotransferase Ec:2.7.4.11, encoded by ACINIS116_RS10170.
- GMP + Water → Guanosine + hydrogenphosphate in the cytosol. 5-Nucleotidase (GMP) (EC 3.1.3.5), encoded by ACINIS116_RS11065.
- Water + Xanthosine 5-phosphate → hydrogenphosphate + xanthosine in the cytosol. 5-Nucleotidase (XMP) (EC 3.1.3.5), encoded by ACINIS116_RS11065.
- ATP + GDP ⇌ ADP + GTP in the cytosol. Nucleoside-Diphosphate Kinase (ATP:GDP) (EC 2.7.4.6), encoded by ACINIS116_RS18840.
- dAMP(2-) + Water → 2-deoxyadenosine + hydrogenphosphate in the cytosol. 5-Nucleotidase (dAMP) (EC 3.1.3.5, 3.1.3.89), encoded by ACINIS116_RS11065.
- 2-deoxyadenosine + Water + proton → Deoxyinosine + Ammonium in the cytosol. Deoxyadenosine Deaminase (EC 3.5.4.4), encoded by ACINIS116_RS09525 or ACINIS116_RS19620.
- AMP + Water → Adenosine + hydrogenphosphate in the cytosol. 5-Nucleotidase (AMP) (EC 3.1.3.5), encoded by ACINIS116_RS11065.
- dGMP + Water → Deoxyguanosine + hydrogenphosphate in the cytosol. 5-Nucleotidase (dGMP) (EC 3.1.3.5, 3.1.3.89), encoded by ACINIS116_RS11065.
- Water + Guanosine 3,5-bis(diphosphate) → GDP + Diphosphate in the cytosol. guanosine-3,5-bis(diphosphate) 3-diphosphatase (EC 3.1.7.2), encoded by ACINIS116_RS07745 or ACINIS116_RS19210.
- ADP + Reduced thioredoxin → dADP + Water + Oxidized thioredoxin in the cytosol. Ribonucleoside-Diphosphate Reductase (ADP) (EC 1.17.4.1), encoded by ACINIS116_RS19755 or ACINIS116_RS19765.
- GDP + Reduced thioredoxin → dGDP + Water + Oxidized thioredoxin in the cytosol. Ribonucleoside-Diphosphate Reductase (GDP) (EC 1.17.4.1), encoded by ACINIS116_RS19755 or ACINIS116_RS19765.
- Reduced thioredoxin + UDP → dUDP + Water + Oxidized thioredoxin in the cytosol. Ribonucleoside-Diphosphate Reductase (UDP) (EC 1.17.4.1), encoded by ACINIS116_RS19755 or ACINIS116_RS19765.
- ATP + proton + sulfate → 5-adenylyl sulfate(2-) + Diphosphate in the cytosol. Sulfate Adenylyltransferase (EC 2.7.7.4), encoded by 903912.3.1142_9.peg or 903912.3.1143_10.peg.
- 5-adenylyl sulfate(2-) + ATP → ADP + proton + Phosphoadenosine phosphosulfate in the cytosol. Adenylyl-Sulfate Kinase (EC 2.7.1.25), encoded by 903912.3.1142_9.peg.
- dUMP + 5,10-Methylenetetrahydrofolate → 7,8-Dihydrofolate + dTMP in the cytosol. Thymidylate Synthase (EC 2.1.1.45), encoded by 903912.3.2859_20.peg.
- ATP + dTMP → ADP + dTDP in the cytosol. DTMP Kinase (EC 2.7.4.12, 2.7.4.13, 2.7.4.9), encoded by ACINIS116_RS05555.
- AMP + dTTP ⇌ ADP + dTDP in the cytosol. adenylate kinase (dTTP), encoded by 903912.3.1120_17.peg.
- ATP + dTDP ⇌ ADP + dTTP in the cytosol. Nucleoside-Diphosphate Kinase (ATP:dTDP) (EC 2.7.4.6), encoded by ACINIS116_RS18840.
- ATP + UMP ⇌ ADP + UDP in the cytosol. UMP Kinase (EC 2.7.4.14, 2.7.4.22, 2.7.4.4), no gene assigned.
- Cytidine + ITP(3-) → CMP + proton + IDP(3-) in the cytosol. ITPcytidine 5-phosphotransferase (EC 2.7.4.14), encoded by ACINIS116_RS11930.
- ATP + IDP(3-) ⇌ ADP + ITP(3-) in the cytosol. Nucleoside-Diphosphate Kinase (ATP:IDP) (EC 2.7.4.6), encoded by ACINIS116_RS18840.

Genes: 903912.3.1120_17.peg, ACINIS116_RS10170, ACINIS116_RS11765, ACINIS116_RS15690, ACINIS116_RS04790, 903912.3.1142_9.peg, 903912.3.966.peg, ACINIS116_RS12605, ACINIS116_RS11815, ACINIS116_RS12735, ACINIS116_RS11930, ACINIS116_RS09525, ACINIS116_RS19620, ACINIS116_RS19960, ACINIS116_RS07735, ACINIS116_RS05555, ACINIS116_RS08955, 903912.3.759_17.peg, ACINIS116_RS15275, ACINIS116_RS15280, 903912.3.362_19.peg, ACINIS116_RS18840, 903912.3.2898_16.peg, ACINIS116_RS11065, ACINIS116_RS07745, ACINIS116_RS19210, ACINIS116_RS19755, ACINIS116_RS19765, 903912.3.1143_10.peg, 903912.3.2859_20.peg